Methionine and cysteine metabolism in Capnocytophaga ochracea F0287
Subsystem of AGORA2 Capnocytophaga ochracea F0287, a genome-scale metabolic model of Capnocytophaga ochracea F0287, version 2.01. It holds 21 reactions and 21 genes.

- 5 Methyltetrahydropteroyltri L glutamate + S-Adenosyl-L-homocysteine + proton ⇌ S-Adenosyl-L-methionine + Tetrahydropteroyltri L glutamate in the cytosol. Methyltransferase (EC 2.1.1.-), encoded by HMPREF1977_RS01565. MetaNetX MNXR29256.
- 3 S-Adenosyl-L-methionine ⇌ 3 5-Methylthioadenosine + 4 proton + Nicotianamine in the cytosol. S-adenosyl-L-methionine:S-adenosyl-L-methionine 3-amino-3-carboxypropyltransferase, encoded by HMPREF1977_RS02095.
- S-Adenosyl-L-homocysteine + Water ⇌ Adenosine + L-homocysteine in the cytosol. Adenosylhomocysteinase (EC 3.3.1.1), encoded by WP_002675196.1 or HMPREF1977_RS10245. MetaNetX MNXR578.
- L-homocysteine + L-serine → L-cystathionine + Water in the cytosol. Cystathionine Beta-Synthase (EC 4.2.1.22), encoded by 873517.3.126_5.peg or 873517.3.133_8.peg. Rhea 10115; KEGG R01290; MetaNetX MNXR97019.
- L-cystathionine + Water → 2-Oxobutanoate + L-cysteine + Ammonium in the cytosol. Cystathionine G-Lyase (EC 4.4.1.1), encoded by HMPREF1977_RS01355. Rhea 14008; KEGG R01001; MetaNetX MNXR97012.
- L-cysteine + Water → Hydrogen sulfide + Ammonium + Pyruvate in the cytosol. Cysteine Desulfhydrase (EC 4.4.1.1), encoded by HMPREF1977_RS01355 or (HMPREF1977_RS04645 or WP_002671407.1 or WP_002672845.1). MetaNetX MNXR82085.
- O-Acetyl-L-serine + Hydrogen sulfide → Acetate + L-cysteine + proton in the cytosol. cysteine synthase (EC 2.5.1.47), encoded by 873517.3.126_5.peg or 873517.3.133_8.peg. MetaNetX MNXR30965.
- O-Acetyl-L-serine + Reduced thioredoxin + thiosulfate(2-) ⇌ Acetate + L-cysteine + proton + Sulfite + Oxidized thioredoxin in the cytosol. cysteine synthase (Thiosulfate) (EC 2.5.1.47), encoded by HMPREF1977_RS02095. MetaNetX MNXR82091.
- 3-mercaptopyruvate + Sulfite → Pyruvate + thiosulfate(2-) in the cytosol. 3-Mercaptopyruvate:Cyanide Sulfurtransferase (EC 2.8.1.2), encoded by HMPREF1977_RS10945. Rhea 21743; KEGG R03105.
- L-Methionine Sulfoxide + Reduced thioredoxin ⇌ Water + L-methionine + Oxidized thioredoxin in the cytosol. L-methionine-S-oxide reductase, reversible (EC 1.8.4.13, 1.8.4.14), encoded by HMPREF1977_RS09155. MetaNetX MNXR83306.
- ATP + Water + L-methionine → S-Adenosyl-L-methionine + hydrogenphosphate + Diphosphate in the cytosol. Methionine Adenosyltransferase (EC 2.5.1.6), encoded by HMPREF1977_RS05655. Rhea 21083; KEGG R00177; MetaNetX MNXR101407.
- 5-Methyltetrahydrofolate + L-homocysteine ⇌ proton + L-methionine + 5,6,7,8-Tetrahydrofolate in the cytosol. 5-MethyltetrahydrofolateL-homocysteine S-methyltransferase (EC 2.1.1.13), no gene assigned. MetaNetX MNXR3495.
- L-cystathionine + Water → L-homocysteine + Ammonium + Pyruvate in the cytosol. cystathionine b-lyase (EC 4.4.1.8), encoded by 873517.3.628_18.peg. MetaNetX MNXR93712.
- 5 Methyltetrahydropteroyltri L glutamate + L-homocysteine → L-methionine + Tetrahydropteroyltri L glutamate in the cytosol. 5 methyltetrahydropteroyltriglutamate homocysteine S methyltransferase (EC 2.1.1.14), encoded by 873517.3.2188_18.peg. MetaNetX MNXR7613.
- S-Adenosyl-L-homocysteine + Water ⇌ Adenine + S-Ribosyl-L-homocysteine in the cytosol. S-adenosylhomocysteine nucleosidase reversible (EC 3.2.2.9), encoded by HMPREF1977_RS04175 and HMPREF1977_RS04175. MetaNetX MNXR579.
- S-Ribosyl-L-homocysteine → 4,5-dihydroxy-2,3-pentanedione + L-homocysteine in the cytosol. S-ribosylhomocysteine cleavage enzyme (EC 4.4.1.21), encoded by HMPREF1977_RS09995. MetaNetX MNXR4623.
- 3-Mercaptolactate + Nicotinamide adenine dinucleotide ⇌ proton + 3-mercaptopyruvate + Nicotinamide adenine dinucleotide - reduced in the cytosol. 3-Mercaptolactate:NAD+ Oxidoreductase (EC 1.1.1.27), encoded by HMPREF1977_RS03615. MetaNetX MNXR69411.
- hydrogen cyanide + 3-mercaptopyruvate → proton + Pyruvate + thiocyanate in the cytosol. 3-Mercaptopyruvate Sulfurtransferase (EC 2.8.1.2), encoded by HMPREF1977_RS10945. KEGG R03106; MetaNetX MNXR101422.
- Phosphoadenosine phosphosulfate + Reduced thioredoxin → 2 proton + adenosine 3,5-bismonophosphate(4-) + Sulfite + Oxidized thioredoxin in the cytosol. RE3009C, encoded by HMPREF1977_RS10040 and HMPREF1977_RS10040. MetaNetX MNXR83571.
- Acetyl-CoA + L-serine → O-Acetyl-L-serine + Coenzyme A in the cytosol. Serine acetyltransferase (EC 2.3.1.30), encoded by 873517.3.125_1.peg. MetaNetX MNXR4808.
- L-serine → Ammonium + Pyruvate in the cytosol. L-Serine Ammonia-Lyase Ec:4.3.1.17, encoded by HMPREF1977_RS03800 and HMPREF1977_RS03800. MetaNetX MNXR84190.

Genes: HMPREF1977_RS01565, WP_002675196.1, HMPREF1977_RS10245, HMPREF1977_RS04175, HMPREF1977_RS02095, HMPREF1977_RS01355, HMPREF1977_RS04645, WP_002671407.1, WP_002672845.1, 873517.3.126_5.peg, 873517.3.133_8.peg, 873517.3.628_18.peg, HMPREF1977_RS10945, HMPREF1977_RS03615, HMPREF1977_RS05655, HMPREF1977_RS09155, 873517.3.2188_18.peg, HMPREF1977_RS10040, HMPREF1977_RS09995, 873517.3.125_1.peg, HMPREF1977_RS03800